Biosynthesis of nucleotide sugars - Dietzia lutea
KEGG pathway dlu01250
Organism: Dietzia lutea (Prokaryotes > Bacteria > Actinomycetota > Dietzia)
Derived from the reference map by orthology, which does not show that the pathway is active here.
Class: Pathway map

[UDP-MurNAc biosynthesis, Fru-6P => UDP-MurNAc (module M00995, complete in this genome)]
(1) D-Fructose 6-phosphate => D-Glucosamine 6-phosphate. L-Glutamine + D-Fructose 6-phosphate <=> L-Glutamate + D-Glucosamine 6-phosphate (R00768, EC 2.6.1.16). Catalysed by glutamine---fructose-6-phosphate transaminase (isomerizing): A6035_04360.
(2) D-Glucosamine 6-phosphate => alpha-D-Glucosamine 1-phosphate. alpha-D-Glucosamine 1-phosphate <=> D-Glucosamine 6-phosphate (R02060, EC 5.4.2.10). Catalysed by phosphoglucosamine mutase: A6035_04350.
(3) alpha-D-Glucosamine 1-phosphate => N-Acetyl-alpha-D-glucosamine 1-phosphate. Acetyl-CoA + alpha-D-Glucosamine 1-phosphate <=> CoA + N-Acetyl-alpha-D-glucosamine 1-phosphate (R05332, EC 2.3.1.157). Catalysed by bifunctional UDP-N-acetylglucosamine pyrophosphorylase / glucosamine-1-phosphate N-acetyltransferase: glmU (A6035_10670).
(4) N-Acetyl-alpha-D-glucosamine 1-phosphate => UDP-N-acetyl-alpha-D-glucosamine. UTP + N-Acetyl-alpha-D-glucosamine 1-phosphate <=> Diphosphate + UDP-N-acetyl-alpha-D-glucosamine (R00416, EC 2.7.7.23). Catalysed by bifunctional UDP-N-acetylglucosamine pyrophosphorylase / glucosamine-1-phosphate N-acetyltransferase: glmU.
(5) UDP-N-acetyl-alpha-D-glucosamine => UDP-N-acetyl-3-(1-carboxyvinyl)-D-glucosamine. Phosphoenolpyruvate + UDP-N-acetyl-alpha-D-glucosamine <=> UDP-N-acetyl-3-(1-carboxyvinyl)-D-glucosamine + Orthophosphate (R00660, EC 2.5.1.7). Catalysed by UDP-N-acetylglucosamine 1-carboxyvinyltransferase: A6035_04035.
(6) UDP-N-acetyl-3-(1-carboxyvinyl)-D-glucosamine => UDP-N-acetylmuramate. UDP-N-acetylmuramate + NAD+ <=> UDP-N-acetyl-3-(1-carboxyvinyl)-D-glucosamine + NADH + H+ (R03191, EC 1.3.1.98). Catalysed by UDP-N-acetylmuramate dehydrogenase: murB (A6035_13410). Alternatively: UDP-N-acetylmuramate + NADP+ <=> UDP-N-acetyl-3-(1-carboxyvinyl)-D-glucosamine + NADPH + H+ (R03192, EC 1.3.1.98). Catalysed by UDP-N-acetylmuramate dehydrogenase: murB.

[dTDP-L-Rha biosynthesis, Glc-1P => dTDP-L-Rha (module M00793, complete in this genome)]
(1) D-Glucose 1-phosphate => dTDP-glucose. dTTP + D-Glucose 1-phosphate <=> Diphosphate + dTDP-glucose (R02328, EC 2.7.7.24). Catalysed by glucose-1-phosphate thymidylyltransferase: A6035_12225.
(2) dTDP-glucose => dTDP-4-oxo-6-deoxy-D-glucose. dTDP-glucose <=> dTDP-4-oxo-6-deoxy-D-glucose + H2O (R06513, EC 4.2.1.46). Catalysed by dTDP-glucose 4,6-dehydratase: A6035_11570, A6035_12230.
(3) dTDP-4-oxo-6-deoxy-D-glucose <=> dTDP-4-dehydro-beta-L-rhamnose (R06514, EC 5.1.3.13). Catalysed by dTDP-4-dehydrorhamnose 3,5-epimerase: A6035_12195.
(4) dTDP-4-dehydro-beta-L-rhamnose => dTDP-L-rhamnose. dTDP-L-rhamnose + NADP+ <=> dTDP-4-dehydro-beta-L-rhamnose + NADPH + H+ (R02777, EC 1.1.1.133). Catalysed by dTDP-4-dehydrorhamnose reductase: A6035_12220.

[GDP-Man biosynthesis, Fru-6P => GDP-Man (module M01000, complete in this genome)]
(1) D-Fructose 6-phosphate <=> D-Mannose 6-phosphate. D-Mannose 6-phosphate <=> D-Fructose 6-phosphate (R00772, EC 5.3.1.8). Catalysed by mannose-6-phosphate isomerase: A6035_04880.
(2) D-Mannose 6-phosphate <=> D-Mannose 1-phosphate (R01818, EC 5.4.2.8). Catalysed by phosphomannomutase: A6035_04745, manB (A6035_04870).
(3) D-Mannose 1-phosphate => GDP-mannose. GTP + D-Mannose 1-phosphate <=> Diphosphate + GDP-mannose (R00885, EC 2.7.7.13). Catalysed by mannose-1-phosphate guanylyltransferase: A6035_04840.

[UDP-Galf biosynthesis, UDP-Glc => UDP-Galf (module M01004, complete in this genome)]
(1) UDP-glucose <=> UDP-alpha-D-galactose (R00291, EC 5.1.3.2). Catalysed by UDP-glucose 4-epimerase: A6035_02890, A6035_07360, A6035_13315.
(2) UDP-alpha-D-galactose <=> UDP-alpha-D-galactofuranose (R00505, EC 5.4.99.9). Catalysed by UDP-galactopyranose mutase: A6035_01790.

[UDP-Glc biosynthesis, Glc => UDP-Glc (module M00549, partly present)]
(1) alpha-D-Glucose => alpha-D-Glucose 6-phosphate. Polyphosphate + alpha-D-Glucose <=> Polyphosphate + alpha-D-Glucose 6-phosphate (R02189, EC 2.7.1.63). Catalysed by polyphosphate glucokinase: A6035_07415.
(2) alpha-D-Glucose 6-phosphate => D-Glucose 1-phosphate. Reaction R00959. No gene is listed for this step.
(3) D-Glucose 1-phosphate => UDP-glucose. UTP + D-Glucose 1-phosphate <=> Diphosphate + UDP-glucose (R00289, EC 2.7.7.9). Catalysed by UTP--glucose-1-phosphate uridylyltransferase: A6035_10875.

[Further reactions]
  D-glycero-beta-D-manno-Heptose 7-phosphate => D-glycero-beta-D-manno-Heptose 1,7-bisphosphate. ATP + D-glycero-beta-D-manno-Heptose 7-phosphate <=> ADP + D-glycero-beta-D-manno-Heptose 1,7-bisphosphate (R05646, EC 2.7.1.167). Catalysed by D-beta-D-heptose 7-phosphate kinase / D-beta-D-heptose 1-phosphate adenosyltransferase: A6035_11580.
  D-glycero-beta-D-manno-Heptose 1-phosphate => ADP-D-glycero-beta-D-manno-heptose. ATP + D-glycero-beta-D-manno-Heptose 1-phosphate <=> Diphosphate + ADP-D-glycero-beta-D-manno-heptose (R05644, EC 2.7.7.70). Catalysed by D-beta-D-heptose 7-phosphate kinase / D-beta-D-heptose 1-phosphate adenosyltransferase: A6035_11580.
  D-Glucose 1-phosphate => ADP-glucose. ATP + D-Glucose 1-phosphate <=> Diphosphate + ADP-glucose (R00948, EC 2.7.7.27). Catalysed by glucose-1-phosphate adenylyltransferase: A6035_09600, A6035_09725.
  alpha-D-Glucose 6-phosphate <=> D-Fructose 6-phosphate (R13199, EC 5.3.1.9). Catalysed by glucose-6-phosphate isomerase: A6035_11105.
  UDP-L-arabinose <=> UDP-L-arabinofuranose (R09009, EC 5.4.99.9). Catalysed by UDP-galactopyranose mutase: A6035_01790.

[Modules complete in this genome]
  dTDP-L-Rha biosynthesis, Glc-1P => dTDP-L-Rha (M00793)
  UDP-GlcNAc biosynthesis, prokaryotes, Fru-6P => UDP-GlcNAc (M00909)
  UDP-MurNAc biosynthesis, Fru-6P => UDP-MurNAc (M00995)
  UDP-Galf biosynthesis, UDP-Glc => UDP-Galf (M01004)
  GDP-Man biosynthesis, Fru-6P => GDP-Man (M01000)
